Path2Models BMID000000141199: Selenocompound metabolism
Organism: Desulfurivibrio alkaliphilus (strain DSM 19089 / UNIQEM U267 / AHT2)
8 reactions and 10 genes.
The model assigns no subsystems; reactions are grouped by the KEGG pathway of their KEGG reaction, so a group may be only a fragment of its pathway. Arrows are two-way because the pipeline did not curate directions.

1. Hydrogen selenide:NADP+ oxidoreductase, EC 1.8.1.2, 1.8.1.9
   2 H(+) + 3 H2O + 3 NADP(+) + hydrogen selenide ⇌ 5 H(+) + selenous acid + 3 NADPH  (intracellular)
   Genes: DaAHT2_0075 or DaAHT2_0308

2. R09367
   H(+) + selenous acid + 4 glutathione ⇌ glutathione disulfide(2-) + 3 H2O + selenodiglutathione(2-)  (intracellular)

3. ATP:selenide, water phosphotransferase, EC 2.7.9.3
   H2O + ATP + hydrogen selenide ⇌ H(+) + selenophosphate + AMP + phosphate  (intracellular)
   Genes: DaAHT2_2104 or MetaCyc_GHTX_2149_MONOMER

4. selenophosphate:L-seryl-tRNASec selenium transferase, EC 2.9.1.1
   H(+) + phosphate + L-selenocysteinyl-tRNA(Sec) ⇌ selenophosphate + L-seryl-tRNA(Sec)  (intracellular)
   Genes: DaAHT2_0215 or MetaCyc_GHTX_219_MONOMER

5. ATP:selenate adenylyltransferase, EC 2.7.7.4
   2 H(+) + selenic acid + ATP ⇌ 2 H(+) + diphosphate(3-) + adenosine 5'-phosphoselenate  (intracellular)
   Genes: DaAHT2_0293 or MetaCyc_GHTX_298_MONOMER

6. Selenomethionine:tRNAMet ligase (AMP-forming), EC 6.1.1.10
   diphosphate(3-) + AMP + Sem-tRNA(Met) ⇌ L-selenomethionine + ATP + tRNA(Met)  (intracellular)
   Genes: DaAHT2_1887

7. 5-methyltetrahydropteroyltri-L-glutamate:L-selenohomocysteine Se-methyltransferase, EC 2.1.1.13, 2.1.1.14
   5 H(+) + L-selenomethionine + tetrahydropteroyltri-L-glutamate(4-) ⇌ 5 H(+) + selenohomocysteine + 5-methyltetrahydropteroyltri-L-glutamate(4-)  (intracellular)
   Genes: DaAHT2_2486

8. methaneselenol:NADP+ oxidoreductase, EC 1.8.1.9
   2 H2O + 2 NADP(+) + methylselenol ⇌ 2 H(+) + Methylselenic acid + 2 NADPH  (intracellular)
   Genes: DaAHT2_0075 or DaAHT2_0308